Biosynthesis of secondary metabolites - Clavibacter michiganensis subsp. insidiosus (part 1 of 2)
KEGG pathway cmh01110
Organism: Clavibacter michiganensis subsp. insidiosus (Prokaryotes > Bacteria > Actinomycetota > Clavibacter)
Genes are placed on KEGG's reference pathway by orthology. The organism may not use every step.
Class: Pathway map

## Valine/isoleucine biosynthesis, pyruvate => valine / 2-oxobutanoate => isoleucine (module M00019, complete in this genome)
Step 1: Pyruvate <=> (S)-2-Acetolactate. (S)-2-Acetolactate + CO2 <=> 2 Pyruvate (R00226, EC 2.2.1.6). Catalysed by acetolactate synthase I/II/III large subunit: VO01_04335; acetolactate synthase I/III small subunit: VO01_04340.
Step 2: (S)-2-Acetolactate <=> 3-Hydroxy-3-methyl-2-oxobutanoic acid (R05071, EC 1.1.1.86). Catalysed by ketol-acid reductoisomerase: VO01_04345.
Step 3: 3-Hydroxy-3-methyl-2-oxobutanoic acid <=> (R)-2,3-Dihydroxy-3-methylbutanoate. (R)-2,3-Dihydroxy-3-methylbutanoate + NADP+ <=> 3-Hydroxy-3-methyl-2-oxobutanoic acid + NADPH + H+ (R04440, EC 1.1.1.86). Catalysed by ketol-acid reductoisomerase: VO01_04345.
Alternative to steps 2-3: (S)-2-Acetolactate => (R)-2,3-Dihydroxy-3-methylbutanoate. (R)-2,3-Dihydroxy-3-methylbutanoate + NADP+ <=> (S)-2-Acetolactate + NADPH + H+ (R04439, EC 1.1.1.86). Catalysed by ketol-acid reductoisomerase: VO01_04345.
Step 4: (R)-2,3-Dihydroxy-3-methylbutanoate <=> 3-Methyl-2-oxobutanoic acid. (R)-2,3-Dihydroxy-3-methylbutanoate <=> 3-Methyl-2-oxobutanoic acid + H2O (R04441, EC 4.2.1.9). Catalysed by dihydroxy-acid dehydratase: VO01_04330.
Step 5: 3-Methyl-2-oxobutanoic acid <=> L-Valine. L-Valine + 2-Oxoglutarate <=> 3-Methyl-2-oxobutanoic acid + L-Glutamate (R01214, EC 2.6.1.42). Catalysed by branched-chain amino acid aminotransferase: VO01_04390.
Step 6: New starting compound: 2-Oxobutanoate <=> (S)-2-Aceto-2-hydroxybutanoate. Pyruvate + 2-Oxobutanoate <=> (S)-2-Aceto-2-hydroxybutanoate + CO2 (R08648, EC 2.2.1.6). Catalysed by acetolactate synthase I/II/III large subunit: VO01_04335; acetolactate synthase I/III small subunit: VO01_04340.
Step 7: (S)-2-Aceto-2-hydroxybutanoate <=> (R)-3-Hydroxy-3-methyl-2-oxopentanoate (R05069, EC 1.1.1.86). Catalysed by ketol-acid reductoisomerase: VO01_04345.
Step 8: (R)-3-Hydroxy-3-methyl-2-oxopentanoate <=> (R)-2,3-Dihydroxy-3-methylpentanoate. (R)-2,3-Dihydroxy-3-methylpentanoate + NADP+ <=> (R)-3-Hydroxy-3-methyl-2-oxopentanoate + NADPH + H+ (R05068, EC 1.1.1.86). Catalysed by ketol-acid reductoisomerase: VO01_04345.
Step 9: (R)-2,3-Dihydroxy-3-methylpentanoate <=> (S)-3-Methyl-2-oxopentanoic acid. (R)-2,3-Dihydroxy-3-methylpentanoate <=> (S)-3-Methyl-2-oxopentanoic acid + H2O (R05070, EC 4.2.1.9). Catalysed by dihydroxy-acid dehydratase: VO01_04330.
Step 10: (S)-3-Methyl-2-oxopentanoic acid <=> L-Isoleucine. L-Isoleucine + 2-Oxoglutarate <=> (S)-3-Methyl-2-oxopentanoic acid + L-Glutamate (R02199, EC 2.6.1.42). Catalysed by branched-chain amino acid aminotransferase: VO01_04390.

## Histidine biosynthesis, PRPP => histidine (module M00026, complete in this genome)
Step 1: 5-Phospho-alpha-D-ribose 1-diphosphate <=> 1-(5-Phospho-D-ribosyl)-ATP. 1-(5-Phospho-D-ribosyl)-ATP + Diphosphate <=> ATP + 5-Phospho-alpha-D-ribose 1-diphosphate (R01071, EC 2.4.2.17). Catalysed by ATP phosphoribosyltransferase: VO01_08090.
Step 2: 1-(5-Phospho-D-ribosyl)-ATP <=> Phosphoribosyl-AMP. 1-(5-Phospho-D-ribosyl)-ATP + H2O <=> Phosphoribosyl-AMP + Diphosphate (R04035, EC 3.6.1.31). Catalysed by phosphoribosyl-ATP pyrophosphohydrolase: hisE (VO01_08095).
Step 3: Phosphoribosyl-AMP <=> 5-(5-Phospho-D-ribosylaminoformimino)-1-(5-phosphoribosyl)-imidazole-4-carboxamide. Phosphoribosyl-AMP + H2O <=> 5-(5-Phospho-D-ribosylaminoformimino)-1-(5-phosphoribosyl)-imidazole-4-carboxamide (R04037, EC 3.5.4.19). Catalysed by phosphoribosyl-AMP cyclohydrolase: VO01_08080.
Step 4: 5-(5-Phospho-D-ribosylaminoformimino)-1-(5-phosphoribosyl)-imidazole-4-carboxamide <=> N-(5'-Phospho-D-1'-ribulosylformimino)-5-amino-1-(5''-phospho-D-ribosyl)-4-imidazolecarboxamide (R04640, EC 5.3.1.16). Catalysed by phosphoribosyl isomerase A: VO01_09310.
Step 5: N-(5'-Phospho-D-1'-ribulosylformimino)-5-amino-1-(5''-phospho-D-ribosyl)-4-imidazolecarboxamide <=> D-erythro-1-(Imidazol-4-yl)glycerol 3-phosphate. N-(5'-Phospho-D-1'-ribulosylformimino)-5-amino-1-(5''-phospho-D-ribosyl)-4-imidazolecarboxamide + L-Glutamine <=> D-erythro-1-(Imidazol-4-yl)glycerol 3-phosphate + 1-(5'-Phosphoribosyl)-5-amino-4-imidazolecarboxamide + L-Glutamate (R04558, EC 4.3.2.10). Catalysed by imidazole glycerol-phosphate synthase subunit HisF: VO01_08085; imidazole glycerol-phosphate synthase subunit HisH: VO01_09315.
Step 6: D-erythro-1-(Imidazol-4-yl)glycerol 3-phosphate <=> 3-(Imidazol-4-yl)-2-oxopropyl phosphate. D-erythro-1-(Imidazol-4-yl)glycerol 3-phosphate <=> 3-(Imidazol-4-yl)-2-oxopropyl phosphate + H2O (R03457, EC 4.2.1.19). Catalysed by imidazoleglycerol-phosphate dehydratase: VO01_09320.
Step 7: 3-(Imidazol-4-yl)-2-oxopropyl phosphate <=> L-Histidinol phosphate. L-Histidinol phosphate + 2-Oxoglutarate <=> 3-(Imidazol-4-yl)-2-oxopropyl phosphate + L-Glutamate (R03243, EC 2.6.1.9). Catalysed by histidinol-phosphate aminotransferase: VO01_06680, VO01_15175.
Step 8: L-Histidinol phosphate <=> L-Histidinol. L-Histidinol phosphate + H2O <=> L-Histidinol + Orthophosphate (R03013, EC 3.1.3.15). Catalysed by histidinol-phosphatase: VO01_05535.
Step 9: L-Histidinol <=> L-Histidinal. L-Histidinol + NAD+ <=> L-Histidinal + NADH + H+ (R03012, EC 1.1.1.23). Catalysed by histidinol dehydrogenase: VO01_08520.
Step 10: L-Histidinal <=> L-Histidine. L-Histidinal + H2O + NAD+ <=> L-Histidine + NADH + H+ (R01163, EC 1.1.1.23). Catalysed by histidinol dehydrogenase: VO01_08520.

## Threonine biosynthesis, aspartate => homoserine => threonine (module M00018, complete in this genome)
Step 1: L-Aspartate <=> 4-Phospho-L-aspartate. ATP + L-Aspartate <=> ADP + 4-Phospho-L-aspartate (R00480, EC 2.7.2.4). Catalysed by aspartate kinase: VO01_11770.
Step 2: 4-Phospho-L-aspartate <=> L-Aspartate 4-semialdehyde. L-Aspartate 4-semialdehyde + Orthophosphate + NADP+ <=> 4-Phospho-L-aspartate + NADPH + H+ (R02291, EC 1.2.1.11). Catalysed by aspartate-semialdehyde dehydrogenase: VO01_11765.
Step 3: L-Aspartate 4-semialdehyde <=> L-Homoserine. L-Homoserine + NAD+ <=> L-Aspartate 4-semialdehyde + NADH + H+ (R01773, EC 1.1.1.3). Catalysed by homoserine dehydrogenase: VO01_04680. Alternatively: L-Homoserine + NADP+ <=> L-Aspartate 4-semialdehyde + NADPH + H+ (R01775, EC 1.1.1.3). Catalysed by homoserine dehydrogenase: VO01_04680.
Step 4: L-Homoserine <=> O-Phospho-L-homoserine. ATP + L-Homoserine <=> ADP + O-Phospho-L-homoserine (R01771, EC 2.7.1.39). Catalysed by homoserine kinase: VO01_04690.
Step 5: O-Phospho-L-homoserine <=> L-Threonine. O-Phospho-L-homoserine + H2O <=> L-Threonine + Orthophosphate (R01466, EC 4.2.3.1). Catalysed by threonine synthase: VO01_04685.

## Ornithine-ammonia cycle (module M00978, complete in this genome)
Step 1: Ammonia <=> L-Glutamine. ATP + L-Glutamate + Ammonia <=> ADP + Orthophosphate + L-Glutamine (R00253, EC 6.3.1.2). Catalysed by glutamine synthetase: VO01_07315, VO01_07325.
Step 2: L-Glutamine <=> Carbamoyl phosphate. 2 ATP + L-Glutamine + HCO3- + H2O <=> 2 ADP + Orthophosphate + L-Glutamate + Carbamoyl phosphate (R00575, EC 6.3.5.5). Catalysed by carbamoyl-phosphate synthase large subunit: carB (VO01_08150); carbamoyl-phosphate synthase small subunit: VO01_08155.
Step 3: Carbamoyl phosphate <=> L-Citrulline. Carbamoyl phosphate + L-Ornithine <=> Orthophosphate + L-Citrulline (R01398, EC 2.1.3.3). Catalysed by ornithine carbamoyltransferase: VO01_09225.
Step 4: L-Citrulline <=> N-(L-Arginino)succinate. ATP + L-Citrulline + L-Aspartate <=> AMP + Diphosphate + N-(L-Arginino)succinate (R01954, EC 6.3.4.5). Catalysed by argininosuccinate synthase: VO01_09220.
Step 5: N-(L-Arginino)succinate <=> L-Arginine. N-(L-Arginino)succinate <=> Fumarate + L-Arginine (R01086, EC 4.3.2.1). Catalysed by argininosuccinate lyase: VO01_09215.
Step 6: L-Arginine <=> CO2 + Ammonia. L-Arginine + 2 H2O <=> L-Ornithine + CO2 + 2 Ammonia (R13308, EC 3.5.3.27). Catalysed by arginine dihydrolase: VO01_02915.

## Pantothenate biosynthesis, valine/L-aspartate => pantothenate (module M00119, complete in this genome)
Step 1: L-Valine <=> 3-Methyl-2-oxobutanoic acid. Reaction R01214 (VO01_04390), as in step 5 of module M00019.
Step 2: 3-Methyl-2-oxobutanoic acid <=> 2-Dehydropantoate. 5,10-Methylenetetrahydrofolate + 3-Methyl-2-oxobutanoic acid + H2O <=> Tetrahydrofolate + 2-Dehydropantoate (R01226, EC 2.1.2.11). Catalysed by 3-methyl-2-oxobutanoate hydroxymethyltransferase: VO01_07310.
Step 3: 2-Dehydropantoate <=> (R)-Pantoate. (R)-Pantoate + NADP+ <=> 2-Dehydropantoate + NADPH + H+ (R02472, EC 1.1.1.169). Catalysed by 2-dehydropantoate 2-reductase: VO01_09975.
Step 4: New starting compound: L-Aspartate <=> beta-Alanine. L-Aspartate <=> beta-Alanine + CO2 (R00489, EC 4.1.1.11). Catalysed by aspartate 1-decarboxylase: VO01_02450.
Step 5: (R)-Pantoate + beta-Alanine <=> Pantothenate. ATP + (R)-Pantoate + beta-Alanine <=> AMP + Diphosphate + Pantothenate (R02473, EC 6.3.2.1). Catalysed by pantoate--beta-alanine ligase: VO01_12050.

## Leucine biosynthesis, 2-oxoisovalerate => 2-oxoisocaproate (module M00432, complete in this genome)
Step 1: 3-Methyl-2-oxobutanoic acid + Acetyl-CoA <=> alpha-Isopropylmalate. alpha-Isopropylmalate + CoA <=> Acetyl-CoA + 3-Methyl-2-oxobutanoic acid + H2O (R01213, EC 2.3.3.13). Catalysed by 2-isopropylmalate synthase: VO01_07005.
Step 2: alpha-Isopropylmalate <=> (2R,3S)-3-Isopropylmalate. alpha-Isopropylmalate <=> 2-Isopropylmaleate + H2O (R03968, EC 4.2.1.33). Catalysed by 3-isopropylmalate/(R)-2-methylmalate dehydratase large subunit: VO01_05660; 3-isopropylmalate/(R)-2-methylmalate dehydratase small subunit: VO01_05665. Then: (2R,3S)-3-Isopropylmalate <=> 2-Isopropylmaleate + H2O (R04001, EC 4.2.1.33). Catalysed by 3-isopropylmalate/(R)-2-methylmalate dehydratase large subunit: VO01_05660; 3-isopropylmalate/(R)-2-methylmalate dehydratase small subunit: VO01_05665.
Step 3: (2R,3S)-3-Isopropylmalate => 4-Methyl-2-oxopentanoate. (2R,3S)-3-Isopropylmalate + NAD+ <=> (2S)-2-Isopropyl-3-oxosuccinate + NADH + H+ (R04426, EC 1.1.1.85). Catalysed by 3-isopropylmalate dehydrogenase: VO01_04385. Then: 4-Methyl-2-oxopentanoate + CO2 <=> (2S)-2-Isopropyl-3-oxosuccinate (R01652). Non-enzymatic.

## dTDP-L-Rha biosynthesis, Glc-1P => dTDP-L-Rha (module M00793, complete in this genome)
Step 1: D-Glucose 1-phosphate <=> dTDP-glucose. dTTP + D-Glucose 1-phosphate <=> Diphosphate + dTDP-glucose (R02328, EC 2.7.7.24). Catalysed by glucose-1-phosphate thymidylyltransferase: VO01_03930.
Step 2: dTDP-glucose <=> dTDP-4-oxo-6-deoxy-D-glucose. dTDP-glucose <=> dTDP-4-oxo-6-deoxy-D-glucose + H2O (R06513, EC 4.2.1.46). Catalysed by dTDP-glucose 4,6-dehydratase: VO01_03915.
Step 3: dTDP-4-oxo-6-deoxy-D-glucose <=> dTDP-4-dehydro-beta-L-rhamnose (R06514, EC 5.1.3.13). Catalysed by dTDP-4-dehydrorhamnose 3,5-epimerase: VO01_03925.
Step 4: dTDP-4-dehydro-beta-L-rhamnose <=> dTDP-L-rhamnose. dTDP-L-rhamnose + NADP+ <=> dTDP-4-dehydro-beta-L-rhamnose + NADPH + H+ (R02777, EC 1.1.1.133). Catalysed by dTDP-4-dehydrorhamnose reductase: VO01_03910.

## Cysteine biosynthesis, serine => cysteine (module M00021, complete in this genome)
Step 1: L-Serine <=> O-Acetyl-L-serine. L-Serine + Acetyl-CoA <=> O-Acetyl-L-serine + CoA (R00586, EC 2.3.1.30). Catalysed by serine O-acetyltransferase: VO01_03025, VO01_07175.
Step 2: O-Acetyl-L-serine + Hydrogen sulfide <=> L-Cysteine. O-Acetyl-L-serine + Hydrogen sulfide <=> L-Cysteine + Acetate (R00897, EC 2.5.1.47). Catalysed by cysteine synthase: VO01_03020.

## Heme biosynthesis, plants and bacteria, glutamate => heme (module M00121, partly present)
Step 1: L-Glutamate <=> L-Glutamyl-tRNA(Glu). tRNA(Glu) + L-Glutamate + ATP <=> L-Glutamyl-tRNA(Glu) + Diphosphate + AMP (R05578, EC 6.1.1.17). Catalysed by glutamyl-tRNA synthetase: VO01_04405.
Step 2: L-Glutamyl-tRNA(Glu) <=> (S)-4-Amino-5-oxopentanoate. L-Glutamyl-tRNA(Glu) + NADPH + H+ <=> (S)-4-Amino-5-oxopentanoate + tRNA(Glu) + NADP+ (R04109, EC 1.2.1.70). Catalysed by glutamyl-tRNA reductase: VO01_02685.
Step 3: (S)-4-Amino-5-oxopentanoate <=> 5-Aminolevulinate. 5-Aminolevulinate <=> (S)-4-Amino-5-oxopentanoate (R02272, EC 5.4.3.8). Catalysed by glutamate-1-semialdehyde 2,1-aminomutase: VO01_02750.
Step 4: 5-Aminolevulinate <=> Porphobilinogen. 2 5-Aminolevulinate <=> Porphobilinogen + 2 H2O (R00036, EC 4.2.1.24). Catalysed by porphobilinogen synthase: VO01_02745.
Step 5: Porphobilinogen <=> Hydroxymethylbilane. 4 Porphobilinogen + H2O <=> Hydroxymethylbilane + 4 Ammonia (R00084, EC 2.5.1.61). Catalysed by hydroxymethylbilane synthase: VO01_02735.
Step 6: Hydroxymethylbilane <=> Uroporphyrinogen III. Hydroxymethylbilane <=> Uroporphyrinogen III + H2O (R03165, EC 4.2.1.75). Catalysed by uroporphyrinogen-III synthase: VO01_02740.
Step 7: Uroporphyrinogen III <=> Coproporphyrinogen III. Uroporphyrinogen III <=> Coproporphyrinogen III + 4 CO2 (R03197, EC 4.1.1.37). Catalysed by uroporphyrinogen decarboxylase: VO01_02690.
Step 8: Coproporphyrinogen III <=> Protoporphyrinogen IX. Reaction R03220 or R06895. No gene is listed for this step.
Step 9: Protoporphyrinogen IX <=> Protoporphyrin. Protoporphyrinogen IX + 3 Oxygen <=> Protoporphyrin + 3 Hydrogen peroxide (R03222, EC 1.3.3.4). Catalysed by protoporphyrinogen/coproporphyrinogen III oxidase: VO01_02695.
Step 10: Protoporphyrin <=> Heme. Protoporphyrin + Fe2+ <=> Heme + 2 H+ (R00310, EC 4.98.1.1). Catalysed by protoporphyrin/coproporphyrin ferrochelatase: VO01_02730.

## Riboflavin biosynthesis, plants and bacteria, GTP => riboflavin/FMN/FAD (module M00125, partly present)
Step 1: GTP <=> 2,5-Diamino-6-(5-phospho-D-ribosylamino)pyrimidin-4(3H)-one. GTP + 4 H2O <=> Formate + 2,5-Diamino-6-(5-phospho-D-ribosylamino)pyrimidin-4(3H)-one + 2 Orthophosphate (R00425, EC 3.5.4.25). Catalysed by 3,4-dihydroxy 2-butanone 4-phosphate synthase / GTP cyclohydrolase II: VO01_11450.
Step 2: 2,5-Diamino-6-(5-phospho-D-ribosylamino)pyrimidin-4(3H)-one <=> 5-Amino-6-(5'-phosphoribosylamino)uracil. 2,5-Diamino-6-(5-phospho-D-ribosylamino)pyrimidin-4(3H)-one + H2O <=> 5-Amino-6-(5'-phosphoribosylamino)uracil + Ammonia (R03459, EC 3.5.4.26). Catalysed by diaminohydroxyphosphoribosylaminopyrimidine deaminase / 5-amino-6-(5-phosphoribosylamino)uracil reductase: VO01_11440.
Step 3: 5-Amino-6-(5'-phosphoribosylamino)uracil <=> 5-Amino-6-(5'-phospho-D-ribitylamino)uracil. 5-Amino-6-(5'-phospho-D-ribitylamino)uracil + NADP+ <=> 5-Amino-6-(5'-phosphoribosylamino)uracil + NADPH + H+ (R03458, EC 1.1.1.193). Catalysed by diaminohydroxyphosphoribosylaminopyrimidine deaminase / 5-amino-6-(5-phosphoribosylamino)uracil reductase: VO01_11440.
Step 4: 5-Amino-6-(5'-phospho-D-ribitylamino)uracil <=> 5-Amino-6-(1-D-ribitylamino)uracil. Reaction R07280. No gene is listed for this step.
Step 5: New starting compound: D-Ribulose 5-phosphate <=> L-3,4-Dihydroxybutan-2-one 4-phosphate. D-Ribulose 5-phosphate <=> L-3,4-Dihydroxybutan-2-one 4-phosphate + Formate (R07281, EC 4.1.99.12). Catalysed by 3,4-dihydroxy 2-butanone 4-phosphate synthase / GTP cyclohydrolase II: VO01_11450.
Step 6: 5-Amino-6-(1-D-ribitylamino)uracil + L-3,4-Dihydroxybutan-2-one 4-phosphate <=> 6,7-Dimethyl-8-(D-ribityl)lumazine. 5-Amino-6-(1-D-ribitylamino)uracil + L-3,4-Dihydroxybutan-2-one 4-phosphate <=> 6,7-Dimethyl-8-(D-ribityl)lumazine + 2 H2O + Orthophosphate (R04457, EC 2.5.1.78). Catalysed by 6,7-dimethyl-8-ribityllumazine synthase: VO01_11455.
Step 7: 6,7-Dimethyl-8-(D-ribityl)lumazine <=> Riboflavin. 2 6,7-Dimethyl-8-(D-ribityl)lumazine <=> Riboflavin + 5-Amino-6-(1-D-ribitylamino)uracil (R00066, EC 2.5.1.9). Catalysed by riboflavin synthase: VO01_11445.
Step 8: Riboflavin <=> FMN. ATP + Riboflavin <=> ADP + FMN (R00549, EC 2.7.1.26). Catalysed by riboflavin kinase / FMN adenylyltransferase: VO01_09955.
Step 9: FMN <=> FAD. ATP + FMN <=> Diphosphate + FAD (R00161, EC 2.7.7.2). Catalysed by riboflavin kinase / FMN adenylyltransferase: VO01_09955.

## C5 isoprenoid biosynthesis, non-mevalonate pathway (module M00096, partly present)
Step 1: D-Glyceraldehyde 3-phosphate + Pyruvate <=> 1-Deoxy-D-xylulose 5-phosphate. Pyruvate + D-Glyceraldehyde 3-phosphate <=> 1-Deoxy-D-xylulose 5-phosphate + CO2 (R05636, EC 2.2.1.7). Catalysed by 1-deoxy-D-xylulose-5-phosphate synthase: VO01_07445.
Step 2: 1-Deoxy-D-xylulose 5-phosphate <=> 2-C-Methyl-D-erythritol 4-phosphate. 2-C-Methyl-D-erythritol 4-phosphate + NADP+ <=> 1-Deoxy-D-xylulose 5-phosphate + NADPH + H+ (R05688, EC 1.1.1.267). Catalysed by 1-deoxy-D-xylulose-5-phosphate reductoisomerase: VO01_10050.
Step 3: 2-C-Methyl-D-erythritol 4-phosphate <=> 4-(Cytidine 5'-diphospho)-2-C-methyl-D-erythritol. 2-C-Methyl-D-erythritol 4-phosphate + CTP <=> 4-(Cytidine 5'-diphospho)-2-C-methyl-D-erythritol + Diphosphate (R05633, EC 2.7.7.60). Catalysed by 2-C-methyl-D-erythritol 4-phosphate cytidylyltransferase / 2-C-methyl-D-erythritol 2,4-cyclodiphosphate synthase: VO01_12770.
Step 4: 4-(Cytidine 5'-diphospho)-2-C-methyl-D-erythritol <=> 2-Phospho-4-(cytidine 5'-diphospho)-2-C-methyl-D-erythritol. 4-(Cytidine 5'-diphospho)-2-C-methyl-D-erythritol + ATP <=> 2-Phospho-4-(cytidine 5'-diphospho)-2-C-methyl-D-erythritol + ADP (R05634, EC 2.7.1.148). Catalysed by 4-diphosphocytidyl-2-C-methyl-D-erythritol kinase: VO01_10985.
Step 5: 2-Phospho-4-(cytidine 5'-diphospho)-2-C-methyl-D-erythritol <=> 2-C-Methyl-D-erythritol 2,4-cyclodiphosphate. 2-Phospho-4-(cytidine 5'-diphospho)-2-C-methyl-D-erythritol <=> 2-C-Methyl-D-erythritol 2,4-cyclodiphosphate + CMP (R05637, EC 4.6.1.12). Catalysed by 2-C-methyl-D-erythritol 4-phosphate cytidylyltransferase / 2-C-methyl-D-erythritol 2,4-cyclodiphosphate synthase: VO01_12770.
Step 6: 2-C-Methyl-D-erythritol 2,4-cyclodiphosphate <=> 1-Hydroxy-2-methyl-2-butenyl 4-diphosphate. 2-C-Methyl-D-erythritol 2,4-cyclodiphosphate + 2 Reduced ferredoxin <=> 1-Hydroxy-2-methyl-2-butenyl 4-diphosphate + H2O + 2 Oxidized ferredoxin (R08689, EC 1.17.7.1). Catalysed by (E)-4-hydroxy-3-methylbut-2-enyl-diphosphate synthase: VO01_10030. Alternatively: 1-Hydroxy-2-methyl-2-butenyl 4-diphosphate + H2O + Oxidized flavodoxin <=> 2-C-Methyl-D-erythritol 2,4-cyclodiphosphate + Reduced flavodoxin (R10859, EC 1.17.7.3). Catalysed by (E)-4-hydroxy-3-methylbut-2-enyl-diphosphate synthase: VO01_10030.
Step 7: 1-Hydroxy-2-methyl-2-butenyl 4-diphosphate <=> Isopentenyl diphosphate. 1-Hydroxy-2-methyl-2-butenyl 4-diphosphate + 2 Reduced ferredoxin + 2 H+ <=> Isopentenyl diphosphate + 2 Oxidized ferredoxin + H2O (R05884, EC 1.17.7.4). Catalysed by 4-hydroxy-3-methylbut-2-en-1-yl diphosphate reductase: VO01_10340.
Step 8: Isopentenyl diphosphate <=> Dimethylallyl diphosphate. Reaction R01123. No gene is listed for this step.

## Lysine biosynthesis, DAP aminotransferase pathway, aspartate => lysine (module M00527, partly present)
Step 1: L-Aspartate <=> 4-Phospho-L-aspartate. Reaction R00480 (VO01_11770), as in step 1 of module M00018.
Step 2: 4-Phospho-L-aspartate <=> L-Aspartate 4-semialdehyde. Reaction R02291 (VO01_11765), as in step 2 of module M00018.
Step 3: L-Aspartate 4-semialdehyde <=> (2S,4S)-4-Hydroxy-2,3,4,5-tetrahydrodipicolinate. L-Aspartate 4-semialdehyde + Pyruvate <=> (2S,4S)-4-Hydroxy-2,3,4,5-tetrahydrodipicolinate + H2O (R10147, EC 4.3.3.7). Catalysed by 4-hydroxy-tetrahydrodipicolinate synthase: VO01_09415.
Step 4: (2S,4S)-4-Hydroxy-2,3,4,5-tetrahydrodipicolinate <=> 2,3,4,5-Tetrahydrodipicolinate. 2,3,4,5-Tetrahydrodipicolinate + NAD+ + H2O <=> (2S,4S)-4-Hydroxy-2,3,4,5-tetrahydrodipicolinate + NADH + H+ (R04198, EC 1.17.1.8). Catalysed by 4-hydroxy-tetrahydrodipicolinate reductase: VO01_09435. Alternatively: 2,3,4,5-Tetrahydrodipicolinate + NADP+ + H2O <=> (2S,4S)-4-Hydroxy-2,3,4,5-tetrahydrodipicolinate + NADPH + H+ (R04199, EC 1.17.1.8). Catalysed by 4-hydroxy-tetrahydrodipicolinate reductase: VO01_09435.
Step 5: 2,3,4,5-Tetrahydrodipicolinate <=> LL-2,6-Diaminoheptanedioate. Reaction R07613. No gene is listed for this step.
Step 6: LL-2,6-Diaminoheptanedioate <=> meso-2,6-Diaminoheptanedioate (R02735, EC 5.1.1.7). Catalysed by diaminopimelate epimerase: VO01_09345.
Step 7: meso-2,6-Diaminoheptanedioate <=> L-Lysine. meso-2,6-Diaminoheptanedioate <=> L-Lysine + CO2 (R00451, EC 4.1.1.20). Catalysed by diaminopimelate decarboxylase: VO01_04675.

## Menaquinone biosynthesis, chorismate (+ polyprenyl-PP) => menaquinol (module M00116, partly present)
Step 1: Chorismate <=> Isochorismate (R01717, EC 5.4.4.2). Catalysed by menaquinone-specific isochorismate synthase: VO01_14460.
Step 2: Isochorismate <=> 2-Succinyl-5-enolpyruvyl-6-hydroxy-3-cyclohexene-1-carboxylate. Isochorismate + 2-Oxoglutarate <=> 2-Succinyl-5-enolpyruvyl-6-hydroxy-3-cyclohexene-1-carboxylate + CO2 (R08165, EC 2.2.1.9). Catalysed by 2-succinyl-5-enolpyruvyl-6-hydroxy-3-cyclohexene-1-carboxylate synthase: VO01_14485.
Step 3: 2-Succinyl-5-enolpyruvyl-6-hydroxy-3-cyclohexene-1-carboxylate <=> (1R,6R)-6-Hydroxy-2-succinylcyclohexa-2,4-diene-1-carboxylate. Reaction R08166. No gene is listed for this step.
Step 4: (1R,6R)-6-Hydroxy-2-succinylcyclohexa-2,4-diene-1-carboxylate <=> 2-Succinylbenzoate. 2-Succinylbenzoate + H2O <=> (1R,6R)-6-Hydroxy-2-succinylcyclohexa-2,4-diene-1-carboxylate (R04031, EC 4.2.1.113). Catalysed by o-succinylbenzoate synthase: VO01_02645.
Step 5: 2-Succinylbenzoate <=> 2-Succinylbenzoyl-CoA. ATP + 2-Succinylbenzoate + CoA <=> AMP + Diphosphate + 2-Succinylbenzoyl-CoA (R04030, EC 6.2.1.26). Catalysed by o-succinylbenzoate---CoA ligase: VO01_02655.
Step 6: 2-Succinylbenzoyl-CoA <=> 1,4-Dihydroxy-2-naphthoyl-CoA. 2-Succinylbenzoyl-CoA <=> 1,4-Dihydroxy-2-naphthoyl-CoA + H2O (R07263, EC 4.1.3.36). Catalysed by naphthoate synthase: VO01_02650.
Step 7: 1,4-Dihydroxy-2-naphthoyl-CoA <=> 1,4-Dihydroxy-2-naphthoate. Reaction R07262. No gene is listed for this step.
Step 8: 1,4-Dihydroxy-2-naphthoate + all-trans-Polyprenyl diphosphate <=> Demethylmenaquinol. all-trans-Polyprenyl diphosphate + 1,4-Dihydroxy-2-naphthoate <=> Demethylmenaquinol + Diphosphate + CO2 (R10757, EC 2.5.1.74). Catalysed by 1,4-dihydroxy-2-naphthoate polyprenyltransferase: VO01_14510.
Step 9: Demethylmenaquinol <=> Menaquinol. Demethylmenaquinol + S-Adenosyl-L-methionine <=> Menaquinol + S-Adenosyl-L-homocysteine (R09736, EC 2.1.1.163). Catalysed by demethylmenaquinone methyltransferase / 2-methoxy-6-polyprenyl-1,4-benzoquinol methylase: VO01_14455.

## Shikimate pathway, phosphoenolpyruvate + erythrose-4P => chorismate (module M00022, partly present)
Step 1: Phosphoenolpyruvate + D-Erythrose 4-phosphate <=> 2-Dehydro-3-deoxy-D-arabino-heptonate 7-phosphate. Phosphoenolpyruvate + D-Erythrose 4-phosphate + H2O <=> 2-Dehydro-3-deoxy-D-arabino-heptonate 7-phosphate + Orthophosphate (R01826, EC 2.5.1.54). Catalysed by 3-deoxy-7-phosphoheptulonate synthase: VO01_08650.
Step 2: 2-Dehydro-3-deoxy-D-arabino-heptonate 7-phosphate <=> 3-Dehydroquinate. 2-Dehydro-3-deoxy-D-arabino-heptonate 7-phosphate <=> 3-Dehydroquinate + Orthophosphate (R03083, EC 4.2.3.4). Catalysed by 3-dehydroquinate synthase: VO01_08225.
Step 3: 3-Dehydroquinate <=> 3-Dehydroshikimate. 3-Dehydroquinate <=> 3-Dehydroshikimate + H2O (R03084, EC 4.2.1.10). Catalysed by 3-dehydroquinate dehydratase II: VO01_08215.
Step 4: 3-Dehydroshikimate <=> Shikimate. Reaction R02413. No gene is listed for this step.
Step 5: Shikimate <=> Shikimate 3-phosphate. ATP + Shikimate <=> ADP + Shikimate 3-phosphate (R02412, EC 2.7.1.71). Catalysed by shikimate kinase: VO01_08230.
Step 6: Shikimate 3-phosphate <=> 5-O-(1-Carboxyvinyl)-3-phosphoshikimate. Phosphoenolpyruvate + Shikimate 3-phosphate <=> Orthophosphate + 5-O-(1-Carboxyvinyl)-3-phosphoshikimate (R03460, EC 2.5.1.19). Catalysed by 3-phosphoshikimate 1-carboxyvinyltransferase: VO01_05545.
Step 7: 5-O-(1-Carboxyvinyl)-3-phosphoshikimate <=> Chorismate. 5-O-(1-Carboxyvinyl)-3-phosphoshikimate <=> Chorismate + Orthophosphate (R01714, EC 4.2.3.5). Catalysed by chorismate synthase: VO01_08235.

## Tryptophan biosynthesis, chorismate => tryptophan (module M00023, partly present)
Step 1: Chorismate <=> Anthranilate. Chorismate + Ammonia <=> Anthranilate + Pyruvate + H2O (R00985, EC 4.1.3.27). Catalysed by anthranilate synthase component I: VO01_08075. Alternatively: Chorismate + L-Glutamine <=> Anthranilate + Pyruvate + L-Glutamate (R00986, EC 4.1.3.27). Catalysed by anthranilate synthase component I: VO01_08075.
Step 2: Anthranilate <=> N-(5-Phospho-D-ribosyl)anthranilate. N-(5-Phospho-D-ribosyl)anthranilate + Diphosphate <=> Anthranilate + 5-Phospho-alpha-D-ribose 1-diphosphate (R01073, EC 2.4.2.18). Catalysed by anthranilate phosphoribosyltransferase: VO01_08430.
Step 3: N-(5-Phospho-D-ribosyl)anthranilate <=> 1-(2-Carboxyphenylamino)-1-deoxy-D-ribulose 5-phosphate (R03509, EC 5.3.1.24). Catalysed by phosphoribosyl isomerase A: VO01_09310.
Step 4: 1-(2-Carboxyphenylamino)-1-deoxy-D-ribulose 5-phosphate <=> Indoleglycerol phosphate. 1-(2-Carboxyphenylamino)-1-deoxy-D-ribulose 5-phosphate <=> Indoleglycerol phosphate + CO2 + H2O (R03508, EC 4.1.1.48). Catalysed by indole-3-glycerol phosphate synthase: VO01_08060.
Step 5: Indoleglycerol phosphate <=> L-Tryptophan. L-Serine + Indoleglycerol phosphate <=> L-Tryptophan + D-Glyceraldehyde 3-phosphate + H2O (R02722, EC 4.2.1.20). Catalysed by tryptophan synthase alpha chain: VO01_08050; tryptophan synthase beta chain: VO01_08055.

## Trehalose biosynthesis, D-glucose-1P => trehalose (module M00565, partly present)
Step 1: D-Glucose 1-phosphate <=> ADP-glucose. ATP + D-Glucose 1-phosphate <=> Diphosphate + ADP-glucose (R00948, EC 2.7.7.27). Catalysed by glucose-1-phosphate adenylyltransferase: VO01_07830.
Step 2: ADP-glucose <=> Amylose. Reaction R02421. No gene is listed for this step.
Step 3: Amylose <=> Starch (R02110, EC 2.4.1.18). Catalysed by 1,4-alpha-glucan branching enzyme: VO01_06085.
Step 4: Starch <=> Maltodextrin. Starch + n H2O <=> (n+1) Maltodextrin (R11261, EC 3.2.1.68). Catalysed by isoamylase: VO01_03605, VO01_06265.
Step 5: Maltodextrin <=> 1-alpha-D-[(1->4)-alpha-D-Glucosyl](n-1)-alpha-D-glucopyranoside (R01824, EC 5.4.99.15). Catalysed by (1->4)-alpha-D-glucan 1-alpha-D-glucosylmutase: VO01_06260.
Step 6: 1-alpha-D-[(1->4)-alpha-D-Glucosyl](n-1)-alpha-D-glucopyranoside <=> alpha,alpha-Trehalose. 1-alpha-D-[(1->4)-alpha-D-Glucosyl](n-1)-alpha-D-glucopyranoside + H2O <=> alpha,alpha-Trehalose + Maltodextrin (R11256, EC 3.2.1.141). Catalysed by maltooligosyltrehalose trehalohydrolase: VO01_06255.

## Phenylalanine biosynthesis, chorismate => phenylpyruvate => phenylalanine (module M00024, partly present)
Step 1: Chorismate <=> Prephenate (R01715, EC 5.4.99.5). Catalysed by chorismate mutase: VO01_03250; chorismate mutase: VO01_01190.
Step 2: Prephenate <=> Phenylpyruvate. Prephenate <=> Phenylpyruvate + H2O + CO2 (R01373, EC 4.2.1.51). Catalysed by prephenate dehydratase: VO01_02340.
Step 3: Phenylpyruvate <=> L-Phenylalanine. L-Phenylalanine + 2-Oxoglutarate <=> Phenylpyruvate + L-Glutamate (R00694, EC 2.6.1.1, 2.6.1.9). Catalysed by aspartate aminotransferase: VO01_14350; histidinol-phosphate aminotransferase: VO01_06680, VO01_15175.

## C10-C20 isoprenoid biosynthesis, bacteria (module M00364, partly present)
Step 1: Dimethylallyl diphosphate + Isopentenyl diphosphate <=> Geranyl diphosphate. Dimethylallyl diphosphate + Isopentenyl diphosphate <=> Diphosphate + Geranyl diphosphate (R01658, EC 2.5.1.1). Catalysed by geranylgeranyl diphosphate synthase, type I: VO01_08630; geranylgeranyl diphosphate synthase, type II: VO01_14870.
Step 2: Geranyl diphosphate + Isopentenyl diphosphate <=> trans,trans-Farnesyl diphosphate. Geranyl diphosphate + Isopentenyl diphosphate <=> Diphosphate + trans,trans-Farnesyl diphosphate (R02003, EC 2.5.1.10). Catalysed by geranylgeranyl diphosphate synthase, type I: VO01_08630; geranylgeranyl diphosphate synthase, type II: VO01_14870.
Step 3: trans,trans-Farnesyl diphosphate + Isopentenyl diphosphate <=> Geranylgeranyl diphosphate. trans,trans-Farnesyl diphosphate + Isopentenyl diphosphate <=> Diphosphate + Geranylgeranyl diphosphate (R02061, EC 2.5.1.29). Catalysed by geranylgeranyl diphosphate synthase, type I: VO01_08630; geranylgeranyl diphosphate synthase, type II: VO01_14870.

## Zeaxanthin biosynthesis, lycopene => beta-carotene => zeaxanthin (module M01045, partly present)
Step 1: Lycopene <=> gamma-Carotene (R05341, EC 5.5.1.19). Catalysed by lycopene beta-cyclase: VO01_14855.
Step 2: gamma-Carotene <=> beta-Carotene (R03824, EC 5.5.1.19). Catalysed by lycopene beta-cyclase: VO01_14855.
Step 3: beta-Carotene <=> beta-Cryptoxanthin. Reaction R07558. No gene is listed for this step.
Step 4: beta-Cryptoxanthin <=> Zeaxanthin. Reaction R07559. No gene is listed for this step.

## Further reactions
OPC8-CoA <=> trans-2-Enoyl-OPC8-CoA. OPC8-CoA + FAD <=> trans-2-Enoyl-OPC8-CoA + FADH2 (R07888, EC 1.3.3.6). Catalysed by acyl-CoA oxidase: VO01_12310.
3-Oxo-OPC8-CoA <=> OPC6-CoA. OPC6-CoA + Acetyl-CoA <=> CoA + 3-Oxo-OPC8-CoA (R07891, EC 2.3.1.16). Catalysed by acetyl-CoA acyltransferase: VO01_07455.
OPC6-CoA <=> trans-2-Enoyl-OPC6-CoA. OPC6-CoA + FAD <=> trans-2-Enoyl-OPC6-CoA + FADH2 (R07892, EC 1.3.3.6). Catalysed by acyl-CoA oxidase: VO01_12310.
3-Oxo-OPC6-CoA <=> OPC4-CoA. OPC4-CoA + Acetyl-CoA <=> CoA + 3-Oxo-OPC6-CoA (R07895, EC 2.3.1.16). Catalysed by acetyl-CoA acyltransferase: VO01_07455.
OPC4-CoA <=> trans-2-Enoyl-OPC4-CoA. OPC4-CoA + FAD <=> trans-2-Enoyl-OPC4-CoA + FADH2 (R07896, EC 1.3.3.6). Catalysed by acyl-CoA oxidase: VO01_12310.
3-Oxo-OPC4-CoA <=> (+)-7-Isojasmonic acid CoA. (+)-7-Isojasmonic acid CoA + Acetyl-CoA <=> CoA + 3-Oxo-OPC4-CoA (R07899, EC 2.3.1.16). Catalysed by acetyl-CoA acyltransferase: VO01_07455.
Acetyl-CoA <=> Acetoacetyl-CoA. 2 Acetyl-CoA <=> CoA + Acetoacetyl-CoA (R00238, EC 2.3.1.16). Catalysed by acetyl-CoA acyltransferase: VO01_07455.
2-Phosphoglycolate <=> Glycolate. 2-Phosphoglycolate + H2O <=> Glycolate + Orthophosphate (R01334, EC 3.1.3.18). Catalysed by phosphoglycolate phosphatase: VO01_05785, VO01_14760.
Glycolate + Oxygen <=> Glyoxylate + Hydrogen peroxide (R00475, EC 1.1.3.15). Catalysed by glycolate dehydrogenase FAD-linked subunit: VO01_09595.
Hydrogen peroxide <=> Oxygen. 2 Hydrogen peroxide <=> Oxygen + 2 H2O (R00009, EC 1.11.1.6). Catalysed by catalase: VO01_03450.
Glyoxylate + L-Glutamate <=> 2-Oxoglutarate + Glycine. Glycine + 2-Oxoglutarate <=> Glyoxylate + L-Glutamate (R00372, EC 2.6.1.-). Catalysed by 2-aminoadipate transaminase: VO01_15300.
Glycine <=> L-Serine. 5,10-Methylenetetrahydrofolate + Glycine + H2O <=> Tetrahydrofolate + L-Serine (R00945, EC 2.1.2.1). Catalysed by glycine hydroxymethyltransferase: VO01_12970.
Glycine <=> Ammonia. Glycine + Tetrahydrofolate + NAD+ <=> 5,10-Methylenetetrahydrofolate + Ammonia + CO2 + NADH + H+ (R01221, EC 1.4.1.27). Catalysed by glycine cleavage system P protein (glycine dehydrogenase): VO01_10195; dihydrolipoyl dehydrogenase: VO01_07355; glycine cleavage system T protein (aminomethyltransferase): VO01_10205; glycine cleavage system H protein: VO01_10200.
2-Methoxy-6-all-trans-polyprenyl-1,4-benzoquinol <=> 5-Methoxy-2-methyl-3-(all-trans-polyprenyl)benzene-1,4-diol. S-Adenosyl-L-methionine + 2-Methoxy-6-all-trans-polyprenyl-1,4-benzoquinol <=> S-Adenosyl-L-homocysteine + 5-Methoxy-2-methyl-3-(all-trans-polyprenyl)benzene-1,4-diol (R09737, EC 2.1.1.201). Catalysed by demethylmenaquinone methyltransferase / 2-methoxy-6-polyprenyl-1,4-benzoquinol methylase: VO01_14455.
D-Fructose 6-phosphate <=> D-Mannose 6-phosphate. D-Mannose 6-phosphate <=> D-Fructose 6-phosphate (R00772, EC 5.3.1.8). Catalysed by mannose-6-phosphate isomerase: VO01_04000.
D-Mannose 6-phosphate <=> D-Mannose 1-phosphate (R01818, EC 5.4.2.8). Catalysed by phosphomannomutase: VO01_03795, manB (VO01_04035).
D-Mannose 1-phosphate <=> GDP-mannose. GTP + D-Mannose 1-phosphate <=> Diphosphate + GDP-mannose (R00885, EC 2.7.7.13). Catalysed by mannose-1-phosphate guanylyltransferase: VO01_03725.
Anthraniloyl-CoA <=> 2-Methylquinolin-4-ol. Anthraniloyl-CoA + 2 Malonyl-CoA <=> 2-Methylquinolin-4-ol + 3 CO2 + 3 CoA (R12049, EC 2.3.1.-). Catalysed by acyl carrier protein: VO01_07225.
Indoleglycerol phosphate <=> Indole. Indoleglycerol phosphate <=> Indole + D-Glyceraldehyde 3-phosphate (R02340, EC 4.2.1.20). Catalysed by tryptophan synthase alpha chain: VO01_08050; tryptophan synthase beta chain: VO01_08055.
L-Methionine <=> S-Adenosyl-L-methionine. Orthophosphate + Diphosphate + S-Adenosyl-L-methionine <=> ATP + L-Methionine + H2O (R00177, EC 2.5.1.6). Catalysed by S-adenosylmethionine synthetase: VO01_08125.
Acetyl-CoA + Oxaloacetate <=> Citrate. Citrate + CoA <=> Acetyl-CoA + H2O + Oxaloacetate (R00351, EC 2.3.3.1, 2.3.3.5). Catalysed by citrate synthase: VO01_10105; 2-methylcitrate synthase: VO01_11005.
Citrate <=> cis-Aconitate. Citrate <=> cis-Aconitate + H2O (R01325, EC 4.2.1.3). Catalysed by aconitate hydratase A / 2-methylisocitrate dehydratase: acnA (VO01_07440).
cis-Aconitate <=> Isocitrate. Isocitrate <=> cis-Aconitate + H2O (R01900, EC 4.2.1.3). Catalysed by aconitate hydratase A / 2-methylisocitrate dehydratase: acnA.
L-Arogenate <=> L-Phenylalanine. L-Arogenate <=> L-Phenylalanine + H2O + CO2 (R00691, EC 4.2.1.51). Catalysed by prephenate dehydratase: VO01_02340.
L-Lysine <=> Cadaverine. L-Lysine <=> Cadaverine + CO2 (R00462, EC 4.1.1.18). Catalysed by lysine decarboxylase: VO01_09725.
Cadaverine => N-Hydroxycadaverine. Cadaverine + FADH2 + Oxygen <=> N-Hydroxycadaverine + FAD + H2O (R13598, EC 1.14.13.-). Catalysed by putrescine/cadaverine/1,3-diaminopropane N-hydroxylase: VO01_09720.
trans,trans-Farnesyl diphosphate <=> di-trans,poly-cis-Undecaprenyl diphosphate. trans,trans-Farnesyl diphosphate + 8 Isopentenyl diphosphate <=> di-trans,poly-cis-Undecaprenyl diphosphate + 8 Diphosphate (R06447, EC 2.5.1.31). Catalysed by undecaprenyl diphosphate synthase: VO01_07020.
Acyl-carrier protein + Malonyl-CoA <=> Malonyl-[acyl-carrier protein]. Malonyl-CoA + Acyl-carrier protein <=> CoA + Malonyl-[acyl-carrier protein] (R01626, EC 2.3.1.39). Catalysed by [acyl-carrier-protein] S-malonyltransferase: VO01_07235.
Acetyl-CoA <=> Malonyl-CoA. ATP + Acetyl-CoA + HCO3- <=> ADP + Orthophosphate + Malonyl-CoA (R00742, EC 6.4.1.2). Catalysed by acetyl-CoA/propionyl-CoA/long-chain acyl-CoA carboxylase, biotin carboxylase, biotin carboxyl carrier protein: VO01_03820.
Acetate <=> Acetyl-CoA. ATP + Acetate + CoA <=> AMP + Diphosphate + Acetyl-CoA (R00235, EC 6.2.1.1). Catalysed by acetyl-CoA synthetase: VO01_08180, VO01_08960, VO01_11665.
Propanoyl-CoA + Acetyl-CoA <=> 2-Methylacetoacetyl-CoA. Propanoyl-CoA + Acetyl-CoA <=> CoA + 2-Methylacetoacetyl-CoA (R00927, EC 2.3.1.16). Catalysed by acetyl-CoA acyltransferase: VO01_07455.
cis-beta-D-Glucosyl-2-hydroxycinnamate <=> cis-2-Hydroxycinnamate. cis-beta-D-Glucosyl-2-hydroxycinnamate + H2O <=> cis-2-Hydroxycinnamate + D-Glucose (R04998, EC 3.2.1.21). Catalysed by beta-glucosidase: VO01_16005, VO01_16030; beta-glucosidase: VO01_10455, VO01_11885.
Malonyl-CoA <=> Dodecanoyl-[acyl-carrier protein]. Malonyl-CoA + Acetyl-CoA <=> Dodecanoyl-[acyl-carrier protein] (R11671). Catalysed by 3-oxoacyl-[acyl-carrier protein] reductase: VO01_02020, VO01_04640, VO01_08220; [acyl-carrier-protein] S-malonyltransferase: VO01_07235.
